Pathway: Microbial metabolism in diverse environments - Corynebacterium kalinowskii
KEGG pathway ckw01120
Organism: Corynebacterium kalinowskii (Prokaryotes > Bacteria > Actinomycetota > Corynebacterium)
Projected from a reference pathway through KEGG orthologs, so not all of it need apply to this organism.
Class: Pathway map

Pentose phosphate pathway (Pentose phosphate cycle) (module M00004, complete in this genome):
1) beta-D-Glucose 6-phosphate <=> D-Glucono-1,5-lactone 6-phosphate. beta-D-Glucose 6-phosphate + NADP+ <=> D-Glucono-1,5-lactone 6-phosphate + NADPH + H+ (R02736, EC 1.1.1.363, 1.1.1.49). Catalysed by glucose-6-phosphate 1-dehydrogenase: zwf (CKALI_06020). Alternatively: beta-D-Glucose 6-phosphate + NAD+ <=> D-Glucono-1,5-lactone 6-phosphate + NADH + H+ (R10907, EC 1.1.1.363). Catalysed by glucose-6-phosphate 1-dehydrogenase: zwf.
2) D-Glucono-1,5-lactone 6-phosphate <=> 6-Phospho-D-gluconate. D-Glucono-1,5-lactone 6-phosphate + H2O <=> 6-Phospho-D-gluconate (R02035, EC 3.1.1.31). Catalysed by 6-phosphogluconolactonase: pgl (CKALI_06030).
3) 6-Phospho-D-gluconate <=> D-Ribulose 5-phosphate. 6-Phospho-D-gluconate + NADP+ <=> D-Ribulose 5-phosphate + CO2 + NADPH + H+ (R01528, EC 1.1.1.44). Catalysed by 6-phosphogluconate dehydrogenase: gndA (CKALI_05425). Alternatively: 6-Phospho-D-gluconate + NAD+ <=> D-Ribulose 5-phosphate + CO2 + NADH + H+ (R10221, EC 1.1.1.343). Catalysed by 6-phosphogluconate dehydrogenase: gndA.
4) D-Ribulose 5-phosphate <=> D-Xylulose 5-phosphate (R01529, EC 5.1.3.1). Catalysed by ribulose-phosphate 3-epimerase: rpe (CKALI_06105).
5) From the product of step 3: D-Ribulose 5-phosphate <=> D-Ribose 5-phosphate. D-Ribose 5-phosphate <=> D-Ribulose 5-phosphate (R01056, EC 5.3.1.6). Catalysed by ribose 5-phosphate isomerase B: rpiB (CKALI_02895).
6) D-Ribose 5-phosphate + D-Xylulose 5-phosphate <=> Sedoheptulose 7-phosphate + D-Glyceraldehyde 3-phosphate. Sedoheptulose 7-phosphate + D-Glyceraldehyde 3-phosphate <=> D-Ribose 5-phosphate + D-Xylulose 5-phosphate (R01641, EC 2.2.1.1). Catalysed by transketolase: tkt (CKALI_06010).
7) Sedoheptulose 7-phosphate + D-Glyceraldehyde 3-phosphate <=> D-Erythrose 4-phosphate + D-Fructose 6-phosphate (R08575, EC 2.2.1.2). Catalysed by transaldolase: tal (CKALI_06015).
8) D-Erythrose 4-phosphate + D-Xylulose 5-phosphate <=> D-Fructose 6-phosphate + D-Glyceraldehyde 3-phosphate. D-Fructose 6-phosphate + D-Glyceraldehyde 3-phosphate <=> D-Erythrose 4-phosphate + D-Xylulose 5-phosphate (R01067, EC 2.2.1.1). Catalysed by transketolase: tkt.
9) D-Fructose 6-phosphate <=> alpha-D-Glucose 6-phosphate. alpha-D-Glucose 6-phosphate <=> D-Fructose 6-phosphate (R13199, EC 5.3.1.9). Catalysed by glucose-6-phosphate isomerase: pgi (CKALI_08555).
10) alpha-D-Glucose 6-phosphate <=> beta-D-Glucose 6-phosphate (R02739, EC 5.3.1.9). Catalysed by glucose-6-phosphate isomerase: pgi.

Phosphate acetyltransferase-acetate kinase pathway, acetyl-CoA => acetate (module M00579, complete in this genome):
1) Acetyl-CoA <=> Acetyl phosphate. Acetyl-CoA + Orthophosphate <=> CoA + Acetyl phosphate (R00230, EC 2.3.1.8). Catalysed by phosphate acetyltransferase: pta (CKALI_01560).
2) Acetyl phosphate <=> Acetate. ATP + Acetate <=> ADP + Acetyl phosphate (R00315, EC 2.7.2.1). Catalysed by acetate kinase: ackA (CKALI_01565).

Reductive pentose phosphate cycle (Calvin cycle) (module M00165, partly present):
1) CO2 + D-Ribulose 1,5-bisphosphate <=> 3-Phospho-D-glycerate. Reaction R00024. No gene is listed for this step.
2) 3-Phospho-D-glycerate <=> 3-Phospho-D-glyceroyl phosphate. ATP + 3-Phospho-D-glycerate <=> ADP + 3-Phospho-D-glyceroyl phosphate (R01512, EC 2.7.2.3). Catalysed by phosphoglycerate kinase: pgk (CKALI_06050).
3) 3-Phospho-D-glyceroyl phosphate <=> D-Glyceraldehyde 3-phosphate. D-Glyceraldehyde 3-phosphate + Orthophosphate + NAD+ <=> 3-Phospho-D-glyceroyl phosphate + NADH + H+ (R01061, EC 1.2.1.12). Catalysed by glyceraldehyde 3-phosphate dehydrogenase (phosphorylating): gap1 (CKALI_06055), gap2 (CKALI_08155).
4) D-Glyceraldehyde 3-phosphate <=> Glycerone phosphate (R01015, EC 5.3.1.1). Catalysed by triosephosphate isomerase (TIM): tpiA (CKALI_06045).
5) D-Glyceraldehyde 3-phosphate + Glycerone phosphate <=> D-Fructose 1,6-bisphosphate. D-Fructose 1,6-bisphosphate <=> Glycerone phosphate + D-Glyceraldehyde 3-phosphate (R01068, EC 4.1.2.13). Catalysed by fructose-bisphosphate aldolase, class II: fba (CKALI_01480).
6) D-Fructose 1,6-bisphosphate <=> D-Fructose 6-phosphate. D-Fructose 1,6-bisphosphate + H2O <=> D-Fructose 6-phosphate + Orthophosphate (R00762, EC 3.1.3.11). Catalysed by fructose-1,6-bisphosphatase II: glpX (CKALI_07890).
7) D-Fructose 6-phosphate + D-Glyceraldehyde 3-phosphate <=> D-Erythrose 4-phosphate + D-Xylulose 5-phosphate. Reaction R01067 (tkt), as in step 8 of module M00004.
8) D-Erythrose 4-phosphate + Glycerone phosphate <=> Sedoheptulose 1,7-bisphosphate. Sedoheptulose 1,7-bisphosphate <=> Glycerone phosphate + D-Erythrose 4-phosphate (R01829, EC 4.1.2.13). Catalysed by fructose-bisphosphate aldolase, class II: fba.
9) From the product of step 7: D-Erythrose 4-phosphate + D-Fructose 6-phosphate <=> Sedoheptulose 7-phosphate + D-Glyceraldehyde 3-phosphate. Reaction R08575 (tal), as in step 7 of module M00004.
10) From the product of step 8: Sedoheptulose 1,7-bisphosphate <=> Sedoheptulose 7-phosphate. Reaction R01845. No gene is listed for this step.
11) Sedoheptulose 7-phosphate + D-Glyceraldehyde 3-phosphate <=> D-Ribose 5-phosphate + D-Xylulose 5-phosphate. Reaction R01641 (tkt), as in step 6 of module M00004.
12) D-Ribose 5-phosphate <=> D-Ribulose 5-phosphate. Reaction R01056 (rpiB), as in step 5 of module M00004.
13) From the product of step 11: D-Xylulose 5-phosphate <=> D-Ribulose 5-phosphate. Reaction R01529 (rpe), as in step 4 of module M00004.
14) D-Ribulose 5-phosphate <=> D-Ribulose 1,5-bisphosphate. Reaction R01523. No gene is listed for this step.

Phenylacetate degradation, phenylaxetate => acetyl-CoA/succinyl-CoA (module M00878, partly present):
1) Phenylacetic acid <=> Phenylacetyl-CoA. ATP + Phenylacetic acid + CoA <=> AMP + Diphosphate + Phenylacetyl-CoA (R02539, EC 6.2.1.30). Catalysed by phenylacetate-CoA ligase: paaK (CKALI_11865).
2) Phenylacetyl-CoA <=> 2-(1,2-Epoxy-1,2-dihydrophenyl)acetyl-CoA. Phenylacetyl-CoA + Oxygen + NADPH + H+ <=> 2-(1,2-Epoxy-1,2-dihydrophenyl)acetyl-CoA + H2O + NADP+ (R09838, EC 1.14.13.149). Catalysed by ring-1,2-phenylacetyl-CoA epoxidase subunit PaaA: paaA (CKALI_11880); ring-1,2-phenylacetyl-CoA epoxidase subunit PaaB: paaB (CKALI_11885); ring-1,2-phenylacetyl-CoA epoxidase subunit PaaC: paaC (CKALI_11890); ring-1,2-phenylacetyl-CoA epoxidase subunit PaaD: paaD (CKALI_11895); ring-1,2-phenylacetyl-CoA epoxidase subunit PaaE: paaE (CKALI_11900).
3) 2-(1,2-Epoxy-1,2-dihydrophenyl)acetyl-CoA <=> 2-Oxepin-2(3H)-ylideneacetyl-CoA. Reaction R09837. No gene is listed for this step.
4) 2-Oxepin-2(3H)-ylideneacetyl-CoA <=> 3-Oxo-5,6-dehydrosuberyl-CoA semialdehyde. 2-Oxepin-2(3H)-ylideneacetyl-CoA + H2O <=> 3-Oxo-5,6-dehydrosuberyl-CoA semialdehyde (R09836, EC 3.3.2.12). Catalysed by oxepin-CoA hydrolase / 3-oxo-5,6-dehydrosuberyl-CoA semialdehyde dehydrogenase: paaZ2 (CKALI_11935).
5) 3-Oxo-5,6-dehydrosuberyl-CoA semialdehyde <=> 3-Oxo-5,6-dehydrosuberyl-CoA. 3-Oxo-5,6-dehydrosuberyl-CoA semialdehyde + NADP+ + H2O <=> 3-Oxo-5,6-dehydrosuberyl-CoA + NADPH + H+ (R09820, EC 1.2.1.91). Catalysed by oxepin-CoA hydrolase / 3-oxo-5,6-dehydrosuberyl-CoA semialdehyde dehydrogenase: paaZ2.
6) 3-Oxo-5,6-dehydrosuberyl-CoA <=> 5-Carboxy-2-pentenoyl-CoA. Reaction R09839. No gene is listed for this step.
7) 5-Carboxy-2-pentenoyl-CoA <=> (3S)-3-Hydroxyadipyl-CoA. 5-Carboxy-2-pentenoyl-CoA + H2O <=> (3S)-3-Hydroxyadipyl-CoA (R06942, EC 4.2.1.17). Catalysed by enoyl-CoA hydratase: echA1 (CKALI_01230).
8) (3S)-3-Hydroxyadipyl-CoA <=> 3-Oxoadipyl-CoA. (3S)-3-Hydroxyadipyl-CoA + NAD+ <=> 3-Oxoadipyl-CoA + NADH + H+ (R06941, EC 1.1.1.157). Catalysed by 3-hydroxybutyryl-CoA dehydrogenase: mmgB (CKALI_11920).
9) 3-Oxoadipyl-CoA <=> Succinyl-CoA. Reaction R00829. No gene is listed for this step.

Methylcitrate cycle (module M00982, partly present):
1) Oxaloacetate + Propanoyl-CoA <=> 2-Methylcitrate. Reaction R00931. No gene is listed for this step.
2) 2-Methylcitrate <=> 2-Methyl-trans-aconitate. Reaction R11263. No gene is listed for this step.
3) 2-Methyl-trans-aconitate <=> (Z)-But-2-ene-1,2,3-tricarboxylate. Reaction R11264. No gene is listed for this step.
4) (Z)-But-2-ene-1,2,3-tricarboxylate <=> (2S,3R)-3-Hydroxybutane-1,2,3-tricarboxylate. (2S,3R)-3-Hydroxybutane-1,2,3-tricarboxylate <=> (Z)-But-2-ene-1,2,3-tricarboxylate + H2O (R04425, EC 4.2.1.99). Catalysed by aconitate hydratase A / 2-methylisocitrate dehydratase: acn (CKALI_05890).
5) (2S,3R)-3-Hydroxybutane-1,2,3-tricarboxylate <=> Succinate. (2S,3R)-3-Hydroxybutane-1,2,3-tricarboxylate <=> Pyruvate + Succinate (R00409, EC 4.1.3.30). Catalysed by isocitrate/methylisocitrate lyase: aceA (CKALI_10045).
6) Succinate <=> Fumarate. Quinone + Succinate <=> Hydroquinone + Fumarate (R02164, EC 1.3.5.1). Catalysed by succinate dehydrogenase flavoprotein subunit: frdA (CKALI_10640); succinate dehydrogenase iron-sulfur subunit: frdB (CKALI_10635); succinate dehydrogenase cytochrome b subunit: CKALI_10645.
7) Fumarate <=> (S)-Malate. (S)-Malate <=> Fumarate + H2O (R01082, EC 4.2.1.2). Catalysed by fumarate hydratase, class II: fumC (CKALI_07895).
8) (S)-Malate <=> Oxaloacetate. (S)-Malate + NAD+ <=> Oxaloacetate + NADH + H+ (R00342, EC 1.1.1.37). Catalysed by malate dehydrogenase: mdh (CKALI_02960). Alternatively: (S)-Malate + Quinone <=> Oxaloacetate + Hydroquinone (R00361, EC 1.1.5.4). Catalysed by malate dehydrogenase (quinone): mqo (CKALI_07050).

Assimilatory sulfate reduction, sulfate => H2S (module M00176, partly present):
1) Sulfate <=> Adenylyl sulfate. ATP + Sulfate <=> Diphosphate + Adenylyl sulfate (R00529, EC 2.7.7.4). Catalysed by sulfate adenylyltransferase subunit 1: cysNC (CKALI_03105); sulfate adenylyltransferase subunit 2: cysD (CKALI_03110).
2) Adenylyl sulfate <=> 3'-Phosphoadenylyl sulfate. Reaction R00509. No gene is listed for this step.
3) 3'-Phosphoadenylyl sulfate <=> Sulfite. Thioredoxin + 3'-Phosphoadenylyl sulfate <=> Thioredoxin disulfide + Sulfite + Adenosine 3',5'-bisphosphate (R02021, EC 1.8.4.8). Catalysed by phosphoadenosine phosphosulfate reductase: cysH (CKALI_03115).
4) Sulfite <=> Hydrogen sulfide. Hydrogen sulfide + 6 Oxidized ferredoxin + 3 H2O <=> Sulfite + 6 Reduced ferredoxin + 6 H+ (R00859, EC 1.8.7.1). Catalysed by sulfite reductase (ferredoxin): sir (CKALI_03125).

Dissimilatory nitrate reduction, nitrate => ammonia (module M00530, partly present):
1) Nitrate <=> Nitrite. Nitrite + Acceptor + H2O <=> Nitrate + Reduced acceptor (R00798, EC 1.7.99.-). Catalysed by nitrate reductase / nitrite oxidoreductase, alpha subunit: narG (CKALI_02355); nitrate reductase / nitrite oxidoreductase, beta subunit: narY (CKALI_02350); nitrate reductase gamma subunit: narX1 (CKALI_02340). Alternatively: Nitrate + Hydroquinone <=> Nitrite + Quinone + H2O (R09497, EC 1.7.5.1). Catalysed by nitrate reductase / nitrite oxidoreductase, alpha subunit: narG; nitrate reductase / nitrite oxidoreductase, beta subunit: narY; nitrate reductase gamma subunit: narX1.
2) Nitrite <=> Ammonia. Reaction R00787 or R05712. No gene is listed for this step.

Further reactions:
* Acetyl-CoA <=> Malonyl-CoA. ATP + Acetyl-CoA + HCO3- <=> ADP + Orthophosphate + Malonyl-CoA (R00742, EC 6.4.1.2). Catalysed by acetyl-CoA/propionyl-CoA/long-chain acyl-CoA carboxylase, biotin carboxylase, biotin carboxyl carrier protein: accC (CKALI_09425).
* 3-Hydroxypropionyl-CoA <=> Propenoyl-CoA. 3-Hydroxypropionyl-CoA <=> Propenoyl-CoA + H2O (R03045, EC 4.2.1.17). Catalysed by enoyl-CoA hydratase: echA1.
* Propanoyl-CoA <=> (S)-Methylmalonyl-CoA. ATP + Propanoyl-CoA + HCO3- <=> ADP + Orthophosphate + (S)-Methylmalonyl-CoA (R01859, EC 6.4.1.3). Catalysed by acetyl-CoA/propionyl-CoA/long-chain acyl-CoA carboxylase, biotin carboxylase, biotin carboxyl carrier protein: accC; propionyl-CoA/long-chain acyl-CoA carboxylase carboxyl transferase subunit: accD3 (CKALI_09375), accD4 (CKALI_09380).
* (S)-Methylmalonyl-CoA <=> (R)-Methylmalonyl-CoA. (R)-Methylmalonyl-CoA <=> (S)-Methylmalonyl-CoA (R02765, EC 5.1.99.1). Catalysed by methylmalonyl-CoA/ethylmalonyl-CoA epimerase: CKALI_04560.
* (R)-Methylmalonyl-CoA <=> Succinyl-CoA (R00833, EC 5.4.99.2). Catalysed by methylmalonyl-CoA mutase: mutB (CKALI_05835), mutA (CKALI_05840).
* Crotonoyl-CoA <=> (S)-3-Hydroxybutanoyl-CoA. (S)-3-Hydroxybutanoyl-CoA <=> Crotonoyl-CoA + H2O (R03026, EC 4.2.1.17). Catalysed by enoyl-CoA hydratase: echA1.
* Acetoacetyl-CoA <=> Acetyl-CoA. 2 Acetyl-CoA <=> CoA + Acetoacetyl-CoA (R00238, EC 2.3.1.9). Catalysed by acetyl-CoA C-acetyltransferase: CKALI_01220.
* Pyruvate <=> Oxaloacetate. ATP + Pyruvate + HCO3- <=> ADP + Orthophosphate + Oxaloacetate (R00344, EC 6.4.1.1). Catalysed by pyruvate carboxylase: cfiB (CKALI_09455).
* 2-Oxoglutarate <=> Isocitrate. Isocitrate + NADP+ <=> 2-Oxoglutarate + CO2 + NADPH + H+ (R00267, EC 1.1.1.42). Catalysed by isocitrate dehydrogenase: icd (CKALI_09560).
* Isocitrate <=> cis-Aconitate. Isocitrate <=> cis-Aconitate + H2O (R01900, EC 4.2.1.3). Catalysed by aconitate hydratase A / 2-methylisocitrate dehydratase: acn.
* cis-Aconitate <=> Citrate. Citrate <=> cis-Aconitate + H2O (R01325, EC 4.2.1.3). Catalysed by aconitate hydratase A / 2-methylisocitrate dehydratase: acn.
* (2S)-Ethylmalonyl-CoA <=> (2R)-Ethylmalonyl-CoA (R09979, EC 5.1.99.1). Catalysed by methylmalonyl-CoA/ethylmalonyl-CoA epimerase: CKALI_04560.
* Oxaloacetate + Acetyl-CoA <=> Citrate. Citrate + CoA <=> Acetyl-CoA + H2O + Oxaloacetate (R00351, EC 2.3.3.1). Catalysed by citrate synthase: gltA2 (CKALI_08705).
* Isocitrate <=> Oxalosuccinate. Isocitrate + NADP+ <=> Oxalosuccinate + NADPH + H+ (R01899, EC 1.1.1.42). Catalysed by isocitrate dehydrogenase: icd.
* Oxalosuccinate <=> 2-Oxoglutarate. Oxalosuccinate <=> 2-Oxoglutarate + CO2 (R00268, EC 1.1.1.42). Catalysed by isocitrate dehydrogenase: icd.
* 2-Oxoglutarate <=> L-Glutamate. L-Glutamate + NADP+ + H2O <=> 2-Oxoglutarate + Ammonia + NADPH + H+ (R00248, EC 1.4.1.4). Catalysed by glutamate dehydrogenase (NADP+): gdhA (CKALI_07295).
* 5-Oxopentanoate <=> Glutarate. 5-Oxopentanoate + NAD+ + H2O <=> Glutarate + NADH + H+ (R02401, EC 1.2.1.20). Catalysed by succinate-semialdehyde dehydrogenase / glutarate-semialdehyde dehydrogenase: gabD1 (CKALI_11650), gabD2 (CKALI_12055).
* Glutaryl-CoA <=> Crotonoyl-CoA. Glutaryl-CoA + Electron-transferring flavoprotein <=> Crotonoyl-CoA + Reduced electron-transferring flavoprotein + CO2 (R02488, EC 1.3.8.6). Catalysed by glutaryl-CoA dehydrogenase: mmgC (CKALI_01250).
* Glycine <=> L-Serine. 5,10-Methylenetetrahydrofolate + Glycine + H2O <=> Tetrahydrofolate + L-Serine (R00945, EC 2.1.2.1). Catalysed by glycine hydroxymethyltransferase: glyA1 (CKALI_07970).
* D-Glycerate <=> 2-Phospho-D-glycerate. D-Glycerate + ATP <=> 2-Phospho-D-glycerate + ADP (R08572, EC 2.7.1.165). Catalysed by glycerate 2-kinase: garK (CKALI_07300).
* 2-Phospho-D-glycerate <=> Phosphoenolpyruvate. 2-Phospho-D-glycerate <=> Phosphoenolpyruvate + H2O (R00658, EC 4.2.1.11). Catalysed by enolase 1/2/3: eno (CKALI_08045).
* Acetate <=> Acetyl-CoA. ATP + Acetate + CoA <=> AMP + Diphosphate + Acetyl-CoA (R00235, EC 6.2.1.1). Catalysed by acetyl-CoA synthetase: acsA (CKALI_01240).
* Formate + Tetrahydrofolate <=> 10-Formyltetrahydrofolate. Tetrahydrofolate + Formate + ATP <=> ADP + Orthophosphate + 10-Formyltetrahydrofolate (R00943, EC 6.3.4.3). Catalysed by formate--tetrahydrofolate ligase: fhs (CKALI_05720).
* 10-Formyltetrahydrofolate <=> 5,10-Methenyltetrahydrofolate. 5,10-Methenyltetrahydrofolate + H2O <=> 10-Formyltetrahydrofolate + H+ (R01655, EC 3.5.4.9). Catalysed by methylenetetrahydrofolate dehydrogenase (NADP+) / methenyltetrahydrofolate cyclohydrolase: folD (CKALI_09620).
* 5,10-Methenyltetrahydrofolate <=> 5,10-Methylenetetrahydrofolate. 5,10-Methylenetetrahydrofolate + NADP+ <=> 5,10-Methenyltetrahydrofolate + NADPH (R01220, EC 1.5.1.5). Catalysed by methylenetetrahydrofolate dehydrogenase (NADP+) / methenyltetrahydrofolate cyclohydrolase: folD.
* 5,10-Methylenetetrahydrofolate <=> 5-Methyltetrahydrofolate. 5-Methyltetrahydrofolate + NAD+ <=> 5,10-Methylenetetrahydrofolate + NADH + H+ (R07168, EC 1.5.1.54). Catalysed by methylenetetrahydrofolate reductase (NADH): metF (CKALI_04140).
* (2R)-3-Sulfolactate <=> 3-Sulfopyruvate. (2R)-3-Sulfolactate + NAD+ <=> 3-Sulfopyruvate + NADH + H+ (R07136, EC 1.1.1.37). Catalysed by malate dehydrogenase: mdh.
* L-Aspartate <=> 4-Phospho-L-aspartate. ATP + L-Aspartate <=> ADP + 4-Phospho-L-aspartate (R00480, EC 2.7.2.4). Catalysed by aspartate kinase: lysC (CKALI_11010).
* 4-Phospho-L-aspartate <=> L-Aspartate 4-semialdehyde. L-Aspartate 4-semialdehyde + Orthophosphate + NADP+ <=> 4-Phospho-L-aspartate + NADPH + H+ (R02291, EC 1.2.1.11). Catalysed by aspartate-semialdehyde dehydrogenase: asd (CKALI_11005).
* 3-Oxopropanoate <=> Acetyl-CoA. 3-Oxopropanoate + CoA + NAD+ <=> Acetyl-CoA + CO2 + NADH + H+ (R00705, EC 1.2.1.18, 1.2.1.27). Catalysed by malonate-semialdehyde dehydrogenase (acetylating) / methylmalonate-semialdehyde dehydrogenase: iolA (CKALI_03225), mmsA (CKALI_10035).
* 3-Oxopropanoate <=> Acetyl-CoA. 3-Oxopropanoate + CoA + NADP+ <=> Acetyl-CoA + CO2 + NADPH + H+ (R00706, EC 1.2.1.18). Catalysed by malonate-semialdehyde dehydrogenase (acetylating) / methylmalonate-semialdehyde dehydrogenase: iolA, mmsA.
* D-Fructose 6-phosphate <=> D-Fructose 1,6-bisphosphate. ATP + D-Fructose 6-phosphate <=> ADP + D-Fructose 1,6-bisphosphate (R00756, EC 2.7.1.11). Catalysed by ATP-dependent phosphofructokinase / diphosphate-dependent phosphofructokinase: pfkA (CKALI_04755).
* 2-Oxo-2,3-dihydrofuran-5-acetate <=> 3-Oxoadipate. 2-Oxo-2,3-dihydrofuran-5-acetate + H2O <=> 3-Oxoadipate (R02991, EC 3.1.1.24). Catalysed by 3-oxoadipate enol-lactonase: catD (CKALI_02945).
* Acetaldehyde <=> Acetate. Acetaldehyde + NADP+ + H2O <=> Acetate + NADPH + H+ (R00711, EC 1.2.1.-). Catalysed by aldehyde dehydrogenase: aldB (CKALI_01390).
* Succinate <=> Succinyl-CoA. Succinyl-CoA + Acetate <=> Acetyl-CoA + Succinate (R10343, EC 2.8.3.18). Catalysed by succinyl-CoA:acetate CoA-transferase: cat1 (CKALI_00475), cat2 (CKALI_02170).
* (S)-Malate <=> Glyoxylate. (S)-Malate + CoA <=> Acetyl-CoA + H2O + Glyoxylate (R00472, EC 2.3.3.9). Catalysed by malate synthase: glcB (CKALI_10040).
* Pyruvate <=> Phosphoenolpyruvate. ATP + Pyruvate <=> ADP + Phosphoenolpyruvate (R00200, EC 2.7.1.40). Catalysed by pyruvate kinase: pyk1 (CKALI_07330), pyk2 (CKALI_11545).
* Pyruvate <=> Acetyl-CoA. Pyruvate + CoA + NAD+ <=> Acetyl-CoA + CO2 + NADH + H+ (R00209, EC 1.2.1.104). Catalysed by pyruvate dehydrogenase E1 component: aceE (CKALI_03790); dihydrolipoyl dehydrogenase: lpd (CKALI_10660); pyruvate dehydrogenase E2 component (dihydrolipoyllysine-residue acetyltransferase): aceF (CKALI_03995).
* Succinate semialdehyde <=> Succinate. Succinate semialdehyde + NAD+ + H2O <=> Succinate + NADH + H+ (R00713, EC 1.2.1.16). Catalysed by succinate-semialdehyde dehydrogenase / glutarate-semialdehyde dehydrogenase: gabD1, gabD2.
* Succinate semialdehyde <=> Succinate. Succinate semialdehyde + NADP+ + H2O <=> Succinate + NADPH + H+ (R00714, EC 1.2.1.16, 1.2.1.79). Catalysed by succinate-semialdehyde dehydrogenase / glutarate-semialdehyde dehydrogenase: gabD1, gabD2.
* (S)-3-Hydroxybutanoyl-CoA <=> Acetoacetyl-CoA. (S)-3-Hydroxybutanoyl-CoA + NADP+ <=> Acetoacetyl-CoA + NADPH + H+ (R01976, EC 1.1.1.157). Catalysed by 3-hydroxybutyryl-CoA dehydrogenase: mmgB.
* Oxaloacetate <=> Phosphoenolpyruvate. GTP + Oxaloacetate <=> GDP + Phosphoenolpyruvate + CO2 (R00431, EC 4.1.1.32). Catalysed by phosphoenolpyruvate carboxykinase (GTP): pckG (CKALI_01155).
* Oxaloacetate <=> Phosphoenolpyruvate. ITP + Oxaloacetate <=> IDP + Phosphoenolpyruvate + CO2 (R00726, EC 4.1.1.32). Catalysed by phosphoenolpyruvate carboxykinase (GTP): pckG.
* 2-Oxoglutarate <=> Succinyl-CoA. 2-Oxoglutarate + CoA + NAD+ <=> Succinyl-CoA + CO2 + NADH + H+ (R08549, EC 1.2.1.105). Catalysed by dihydrolipoyl dehydrogenase: lpd; multifunctional 2-oxoglutarate metabolism enzyme: odhA (CKALI_04280).
* L-Glutamate <=> L-Glutamyl-tRNA(Glu). tRNA(Glu) + L-Glutamate + ATP <=> L-Glutamyl-tRNA(Glu) + Diphosphate + AMP (R05578, EC 6.1.1.17). Catalysed by glutamyl-tRNA synthetase: gluQ (CKALI_00705), gltX (CKALI_04865).
* L-Glutamyl-tRNA(Glu) <=> (S)-4-Amino-5-oxopentanoate. L-Glutamyl-tRNA(Glu) + NADPH + H+ <=> (S)-4-Amino-5-oxopentanoate + tRNA(Glu) + NADP+ (R04109, EC 1.2.1.70). Catalysed by glutamyl-tRNA reductase: hemA (CKALI_10510).
* (S)-4-Amino-5-oxopentanoate <=> 5-Aminolevulinate. 5-Aminolevulinate <=> (S)-4-Amino-5-oxopentanoate (R02272, EC 5.4.3.8). Catalysed by glutamate-1-semialdehyde 2,1-aminomutase: hemL2 (CKALI_10460).
* 5-Aminolevulinate <=> Porphobilinogen. 2 5-Aminolevulinate <=> Porphobilinogen + 2 H2O (R00036, EC 4.2.1.24). Catalysed by porphobilinogen synthase: hemB (CKALI_10495).
* Porphobilinogen <=> Hydroxymethylbilane. 4 Porphobilinogen + H2O <=> Hydroxymethylbilane + 4 Ammonia (R00084, EC 2.5.1.61). Catalysed by hydroxymethylbilane synthase: hemC (CKALI_10505).
* Hydroxymethylbilane <=> Uroporphyrinogen III. Hydroxymethylbilane <=> Uroporphyrinogen III + H2O (R03165, EC 4.2.1.75). Catalysed by uroporphyrinogen III methyltransferase / synthase: cysG (CKALI_10500).
* Uroporphyrinogen III <=> Precorrin 2. 2 S-Adenosyl-L-methionine + Uroporphyrinogen III <=> 2 S-Adenosyl-L-homocysteine + Precorrin 2 (R03194, EC 2.1.1.107). Catalysed by uroporphyrin-III C-methyltransferase: sumT (CKALI_07020); uroporphyrinogen III methyltransferase / synthase: cysG.
* Isocitrate <=> Glyoxylate. Isocitrate <=> Succinate + Glyoxylate (R00479, EC 4.1.3.1). Catalysed by isocitrate/methylisocitrate lyase: aceA.
* 3-Phospho-D-glycerate <=> 3-Phosphonooxypyruvate. 3-Phospho-D-glycerate + NAD+ <=> 3-Phosphonooxypyruvate + NADH + H+ (R01513, EC 1.1.1.95). Catalysed by D-3-phosphoglycerate dehydrogenase / 2-oxoglutarate reductase: serA (CKALI_04825).
* D-Fructose 6-phosphate <=> D-Fructose 1,6-bisphosphate. Diphosphate + D-Fructose 6-phosphate <=> Orthophosphate + D-Fructose 1,6-bisphosphate (R00764, EC 2.7.1.90). Catalysed by ATP-dependent phosphofructokinase / diphosphate-dependent phosphofructokinase: pfkA.
* D-Ribose 5-phosphate <=> 5-Phospho-alpha-D-ribose 1-diphosphate. ATP + D-Ribose 5-phosphate <=> AMP + 5-Phospho-alpha-D-ribose 1-diphosphate (R01049, EC 2.7.6.1). Catalysed by ribose-phosphate pyrophosphokinase: prs (CKALI_08120).
* L-Serine <=> O-Acetyl-L-serine. L-Serine + Acetyl-CoA <=> O-Acetyl-L-serine + CoA (R00586, EC 2.3.1.30). Catalysed by serine O-acetyltransferase: cysE (CKALI_02260).
* Hydrogen sulfide + O-Acetyl-L-serine <=> Acetate + L-Cysteine. O-Acetyl-L-serine + Hydrogen sulfide <=> L-Cysteine + Acetate (R00897, EC 2.5.1.47). Catalysed by cysteine synthase: cysK1 (CKALI_02265).
* L-Serine <=> 5,10-Methylenetetrahydromethanopterin. L-Serine + 5,6,7,8-Tetrahydromethanopterin <=> 5,10-Methylenetetrahydromethanopterin + Glycine + H2O (R09099, EC 2.1.2.1). Catalysed by glycine hydroxymethyltransferase: glyA1.
* 2-Phospho-D-glycerate <=> 3-Phospho-D-glycerate (R01518, EC 5.4.2.11). Catalysed by 2,3-bisphosphoglycerate-dependent phosphoglycerate mutase: gpmA (CKALI_10565).
* alpha-D-Glucose 6-phosphate <=> beta-D-Fructose 6-phosphate (R02740, EC 5.3.1.9). Catalysed by glucose-6-phosphate isomerase: pgi.
* 3-Fumarylpyruvate <=> Fumarate + Pyruvate. 3-Fumarylpyruvate + H2O <=> Fumarate + Pyruvate (R01085, EC 3.7.1.5). Catalysed by acylpyruvate hydrolase: CKALI_11725.
* L-Aspartate 4-semialdehyde <=> (2S,4S)-4-Hydroxy-2,3,4,5-tetrahydrodipicolinate. L-Aspartate 4-semialdehyde + Pyruvate <=> (2S,4S)-4-Hydroxy-2,3,4,5-tetrahydrodipicolinate + H2O (R10147, EC 4.3.3.7). Catalysed by 4-hydroxy-tetrahydrodipicolinate synthase: dapA1 (CKALI_02610), dapA2 (CKALI_06895).
* Ammonia <=> L-Glutamine. ATP + L-Glutamate + Ammonia <=> ADP + Orthophosphate + L-Glutamine (R00253, EC 6.3.1.2). Catalysed by glutamine synthetase: glnA1 (CKALI_03890), glnA2 (CKALI_03945).
* 3'-Phosphoadenylyl sulfate <=> Adenylyl sulfate. 3'-Phosphoadenylyl sulfate + H2O <=> Adenylyl sulfate + Orthophosphate (R00508, EC 3.1.3.7). Catalysed by 3'(2'), 5'-bisphosphate nucleotidase: cysQ (CKALI_08590); bifunctional oligoribonuclease and PAP phosphatase NrnA: nrnA (CKALI_06950).
* Hydrogen sulfide <=> Polysulfide. n Hydrogen sulfide + n Quinone <=> Polysulfide + n Hydroquinone (R10152, EC 1.8.5.4). Catalysed by sulfide:quinone oxidoreductase: CKALI_08150.
* Thiosulfate <=> Sulfite. Thiosulfate + Cyanide ion <=> Sulfite + Thiocyanate (R01931, EC 2.8.1.1). Catalysed by thiosulfate/3-mercaptopyruvate sulfurtransferase: sseA1 (CKALI_01450), sseA2 (CKALI_09420).
* Parapyruvate <=> Pyruvate. Parapyruvate <=> 2 Pyruvate (R00008, EC 4.1.3.17). Catalysed by 4-hydroxy-4-methyl-2-oxoglutarate aldolase: proA1 (CKALI_02705).
* D-Glucose 1-phosphate <=> UDP-glucose. UTP + D-Glucose 1-phosphate <=> Diphosphate + UDP-glucose (R00289, EC 2.7.7.9). Catalysed by UTP--glucose-1-phosphate uridylyltransferase: gtaB (CKALI_08335).
* UDP-glucose <=> UDP-glucuronate. UDP-glucose + H2O + 2 NAD+ <=> UDP-glucuronate + 2 NADH + 2 H+ (R00286, EC 1.1.1.22). Catalysed by UDPglucose 6-dehydrogenase: ywqF (CKALI_01315).
* 4-Carboxy-4-hydroxy-2-oxoadipate <=> Pyruvate + Oxaloacetate. 4-Carboxy-4-hydroxy-2-oxoadipate <=> Oxaloacetate + Pyruvate (R00350, EC 4.1.3.17). Catalysed by 4-hydroxy-4-methyl-2-oxoglutarate aldolase: proA1.
* O-Phospho-L-serine <=> L-Serine. O-Phospho-L-serine + H2O <=> L-Serine + Orthophosphate (R00582, EC 3.1.3.3). Catalysed by phosphoserine phosphatase: serB1 (CKALI_02480).
* Ethanol <=> Acetaldehyde. Ethanol + NADP+ <=> Acetaldehyde + NADPH + H+ (R00746, EC 1.1.1.2). Catalysed by alcohol dehydrogenase (NADP+): adhA (CKALI_04735).
* Ethanol <=> Acetaldehyde. Ethanol + NAD+ <=> Acetaldehyde + NADH + H+ (R00754, EC 1.1.1.1). Catalysed by alcohol dehydrogenase, propanol-preferring: adh (CKALI_01395).
* D-Fructose 1-phosphate <=> Glycerone phosphate. D-Fructose 1-phosphate <=> Glycerone phosphate + D-Glyceraldehyde (R02568, EC 4.1.2.13). Catalysed by fructose-bisphosphate aldolase, class II: fba.
* beta-D-Glucose <=> beta-D-Glucose 6-phosphate. ATP + beta-D-Glucose <=> ADP + beta-D-Glucose 6-phosphate (R01600, EC 2.7.1.2). Catalysed by glucokinase: nagK (CKALI_02640), glkA (CKALI_04090).
* beta-D-Glucose <=> beta-D-Glucose 6-phosphate. Polyphosphate + beta-D-Glucose <=> Polyphosphate + beta-D-Glucose 6-phosphate (R02187, EC 2.7.1.63). Catalysed by polyphosphate glucokinase: ppgK (CKALI_06615).
* alpha-D-Glucose <=> alpha-D-Glucose 6-phosphate. ATP + alpha-D-Glucose <=> ADP + alpha-D-Glucose 6-phosphate (R01786, EC 2.7.1.2). Catalysed by glucokinase: nagK, glkA.
* alpha-D-Glucose <=> alpha-D-Glucose 6-phosphate. Polyphosphate + alpha-D-Glucose <=> Polyphosphate + alpha-D-Glucose 6-phosphate (R02189, EC 2.7.1.63). Catalysed by polyphosphate glucokinase: ppgK.
* D-Glucose 1-phosphate <=> alpha-D-Glucose 6-phosphate (R00959, EC 5.4.2.2). Catalysed by phosphoglucomutase: pgm (CKALI_02315).
* Benzoyl phosphate <=> Benzoate. Benzoyl phosphate + H2O <=> Benzoate + Orthophosphate (R01421, EC 3.6.1.7). Catalysed by acylphosphatase: acyP (CKALI_07265).
* L-Homoserine <=> O-Phospho-L-homoserine. ATP + L-Homoserine <=> ADP + O-Phospho-L-homoserine (R01771, EC 2.7.1.39). Catalysed by homoserine kinase: thrB (CKALI_04470).
* O-Phospho-L-homoserine <=> L-Threonine. O-Phospho-L-homoserine + H2O <=> L-Threonine + Orthophosphate (R01466, EC 4.2.3.1). Catalysed by threonine synthase: thrC (CKALI_04465).
* L-Homoserine <=> L-Aspartate 4-semialdehyde. L-Homoserine + NAD+ <=> L-Aspartate 4-semialdehyde + NADH + H+ (R01773, EC 1.1.1.3). Catalysed by homoserine dehydrogenase: hom (CKALI_04460).
* L-Homoserine <=> L-Aspartate 4-semialdehyde. L-Homoserine + NADP+ <=> L-Aspartate 4-semialdehyde + NADPH + H+ (R01775, EC 1.1.1.3). Catalysed by homoserine dehydrogenase: hom.
* L-Homoserine <=> O-Succinyl-L-homoserine. Succinyl-CoA + L-Homoserine <=> CoA + O-Succinyl-L-homoserine (R01777, EC 2.3.1.46). Catalysed by homoserine O-acetyltransferase/O-succinyltransferase: metX (CKALI_09610).
* (S)-Lactate <=> Pyruvate. (S)-Lactate + NAD+ <=> Pyruvate + NADH + H+ (R00703, EC 1.1.1.27). Catalysed by L-lactate dehydrogenase: ldhA (CKALI_00055), ldh (CKALI_09410).
* meso-2,6-Diaminoheptanedioate <=> L-Lysine. meso-2,6-Diaminoheptanedioate <=> L-Lysine + CO2 (R00451, EC 4.1.1.20). Catalysed by diaminopimelate decarboxylase: lysA1 (CKALI_00035), lysA2 (CKALI_04455).
* D-Fructose <=> D-Fructose 1-phosphate. Protein N(pi)-phospho-L-histidine + D-Fructose <=> Protein histidine + D-Fructose 1-phosphate (R03232, EC 2.7.1.202). Catalysed by fructose PTS system EIIBC or EIIC component: fruA (CKALI_06740).
* 2-Carboxy-2,5-dihydro-5-oxofuran-2-acetate <=> 2-Oxo-2,3-dihydrofuran-5-acetate. 2-Carboxy-2,5-dihydro-5-oxofuran-2-acetate <=> 2-Oxo-2,3-dihydrofuran-5-acetate + CO2 (R03470, EC 4.1.1.44). Catalysed by 4-carboxymuconolactone decarboxylase: CKALI_04935.
* D-Allose 6-phosphate <=> D-Allulose 6-phosphate (R09030, EC 5.3.1.6). Catalysed by ribose 5-phosphate isomerase B: rpiB.
* (2E)-5-Methylhexa-2,4-dienoyl-CoA <=> 3-Hydroxy-5-methylhex-4-enoyl-CoA. (2E)-5-Methylhexa-2,4-dienoyl-CoA + H2O <=> 3-Hydroxy-5-methylhex-4-enoyl-CoA (R08093, EC 4.2.1.17). Catalysed by enoyl-CoA hydratase: echA1.
* O-Phospho-L-serine <=> 3-Phosphonooxypyruvate. O-Phospho-L-serine + 2-Oxoglutarate <=> 3-Phosphonooxypyruvate + L-Glutamate (R04173, EC 2.6.1.52). Catalysed by phosphoserine aminotransferase: serC (CKALI_08710).
* 2,3,4,5-Tetrahydrodipicolinate <=> (2S,4S)-4-Hydroxy-2,3,4,5-tetrahydrodipicolinate. 2,3,4,5-Tetrahydrodipicolinate + NAD+ + H2O <=> (2S,4S)-4-Hydroxy-2,3,4,5-tetrahydrodipicolinate + NADH + H+ (R04198, EC 1.17.1.8). Catalysed by 4-hydroxy-tetrahydrodipicolinate reductase: dapB (CKALI_06905).
* 2,3,4,5-Tetrahydrodipicolinate <=> (2S,4S)-4-Hydroxy-2,3,4,5-tetrahydrodipicolinate. 2,3,4,5-Tetrahydrodipicolinate + NADP+ + H2O <=> (2S,4S)-4-Hydroxy-2,3,4,5-tetrahydrodipicolinate + NADPH + H+ (R04199, EC 1.17.1.8). Catalysed by 4-hydroxy-tetrahydrodipicolinate reductase: dapB.
* 2,3,4,5-Tetrahydrodipicolinate <=> N-Succinyl-2-L-amino-6-oxoheptanedioate. Succinyl-CoA + 2,3,4,5-Tetrahydrodipicolinate + H2O <=> CoA + N-Succinyl-2-L-amino-6-oxoheptanedioate (R04365, EC 2.3.1.117). Catalysed by 2,3,4,5-tetrahydropyridine-2,6-dicarboxylate N-succinyltransferase: dapD (CKALI_07680).
* N-Succinyl-LL-2,6-diaminoheptanedioate <=> N-Succinyl-2-L-amino-6-oxoheptanedioate. N-Succinyl-LL-2,6-diaminoheptanedioate + 2-Oxoglutarate <=> N-Succinyl-2-L-amino-6-oxoheptanedioate + L-Glutamate (R04475, EC 2.6.1.17). Catalysed by acetylornithine/N-succinyldiaminopimelate aminotransferase: argD (CKALI_05180); N-succinyldiaminopimelate aminotransferase: dapC (CKALI_05140).
* trans-3-Chloro-2-propene-1-ol <=> trans-3-Chloroallyl aldehyde. trans-3-Chloro-2-propene-1-ol + NAD+ <=> trans-3-Chloroallyl aldehyde + NADH + H+ (R05233, EC 1.1.1.1). Catalysed by alcohol dehydrogenase, propanol-preferring: adh.
* cis-3-Chloro-2-propene-1-ol <=> cis-3-Chloroallyl aldehyde. cis-3-Chloro-2-propene-1-ol + NAD+ <=> cis-3-Chloroallyl aldehyde + NADH + H+ (R05234, EC 1.1.1.1). Catalysed by alcohol dehydrogenase, propanol-preferring: adh.
* 1-Hydroxymethylnaphthalene <=> 1-Naphthaldehyde. 1-Hydroxymethylnaphthalene + NAD+ <=> 1-Naphthaldehyde + NADH + H+ (R06917, EC 1.1.1.1). Catalysed by alcohol dehydrogenase, propanol-preferring: adh.
* (2-Naphthyl)methanol <=> 2-Naphthaldehyde. (2-Naphthyl)methanol + NAD+ <=> 2-Naphthaldehyde + NADH + H+ (R06927, EC 1.1.1.1). Catalysed by alcohol dehydrogenase, propanol-preferring: adh.
* Thiobenzamide <=> Thiobenzamide S-oxide. Thiobenzamide + Oxygen + NADPH + H+ <=> Thiobenzamide S-oxide + NADP+ + H2O (R07836, EC 1.14.13.-). Catalysed by monooxygenase: ethA (CKALI_04245).
* Thiobenzamide S-oxide <=> Thiobenzamide S,S-dioxide. Thiobenzamide S-oxide + NADPH + H+ + Oxygen <=> Thiobenzamide S,S-dioxide + NADP+ + H2O (R07837, EC 1.14.13.-). Catalysed by monooxygenase: ethA.
* Trinitrotoluene <=> 4-Hydroxylamino-2,6-dinitrotoluene. Trinitrotoluene + 2 NADPH + 2 H+ <=> 4-Hydroxylamino-2,6-dinitrotoluene + 2 NADP+ + H2O (R08014, EC 1.-.-.-). Catalysed by N-ethylmaleimide reductase: nemA (CKALI_08125).
* 2,4-Diamino-6-nitrotoluene <=> 2,4-Diamino-6-hydroxylaminotoluene (R08034, EC 1.12.99.6). Catalysed by hydrogenase large subunit: hyaB (CKALI_09285); hydrogenase small subunit: hoxS (CKALI_09290).
* Trinitrotoluene <=> 4-Hydroxylamino-2,6-dinitrotoluene. Trinitrotoluene + 2 NADH + 2 H+ <=> 4-Hydroxylamino-2,6-dinitrotoluene + 2 NAD+ + H2O (R08017, EC 1.-.-.-). Catalysed by N-ethylmaleimide reductase: nemA.
* Trinitrotoluene <=> 2-Hydroxylamino-4,6-dinitrotoluene. Trinitrotoluene + 2 NADH + 2 H+ <=> 2-Hydroxylamino-4,6-dinitrotoluene + 2 NAD+ + H2O (R08042, EC 1.-.-.-). Catalysed by N-ethylmaleimide reductase: nemA.
* Methanesulfonic acid <=> Sulfite. Methanesulfonic acid + Reduced FMN + Oxygen <=> FMN + Sulfite + H2O + Formaldehyde (R10206, EC 1.14.14.34, 1.14.14.5). Catalysed by FMN reductase: ssuE (CKALI_06305).

Modules complete in this genome:
* Pentose phosphate pathway (Pentose phosphate cycle) (M00004)
* Pentose phosphate pathway, oxidative phase, glucose-6P => ribulose-5P (M00006)
* Pentose phosphate pathway, non-oxidative phase, fructose-6P => ribose-5P (M00007)
* Phosphate acetyltransferase-acetate kinase pathway, acetyl-CoA => acetate (M00579)

Related pathways:
* Glycolysis / Gluconeogenesis; Citrate cycle (TCA cycle); Pentose phosphate pathway; Fructose and mannose metabolism; Purine metabolism; Glycine, serine and threonine metabolism; Lysine biosynthesis; Lysine degradation; Tyrosine metabolism; Phenylalanine metabolism; Benzoate degradation; Inositol phosphate metabolism; Pyruvate metabolism; Chloroalkane and chloroalkene degradation; Naphthalene degradation; Aminobenzoate degradation; Glyoxylate and dicarboxylate metabolism; Nitrotoluene degradation; Methane metabolism; Carbon fixation by Calvin cycle; Other carbon fixation pathways; Vitamin B6 metabolism; Nicotinate and nicotinamide metabolism; Pinene, camphor and geraniol degradation; Nitrogen metabolism; Sulfur metabolism
